A KEGG organism pathway
Organism: Methanosphaera sp. ISO3-F5 (Prokaryotes > Archaea > Methanobacteriota > Methanosphaera)
Genes are placed on KEGG's reference pathway by orthology. The organism may not use every step.

## Reactions
- Hydrogen sulfide => L-Cysteine. O-Acetyl-L-serine + Hydrogen sulfide <=> L-Cysteine + Acetate (R00897, EC 2.5.1.47). Catalysed by cysteine synthase: PXD04_02615, cysK (PXD04_07330).

Name of this pathway: Sulfur cycle - Methanosphaera sp. ISO3-F5
KEGG pathway meis01320
Class: Pathway map

## Modules complete in this genome
- Cysteine biosynthesis, serine => cysteine (M00021)
